One subsystem of SRR9205709.asm1 (Gibbons-Lab/2021_microbiome_course_data), a genome-scale metabolic model of an organism or community that the file does not name: 16 reactions and 22 genes.
The model file names no subsystems; reactions are grouped by the subsystem or pathway that their identifiers have in BiGG, VMH, KEGG or MetaCyc, so a group may be only a fragment of its pathway.

1. Aspartate kinase, EC 2.7.2.4
   L-Aspartate + ATP <-> 4-Phospho-L-aspartate + ADP  (cytosol)
   Genes: k141_36_20 or k141_98_6
   Rhea 23776, 23777; KEGG R00480; MetaNetX MNXR96085

2. Aspartate-semialdehyde dehydrogenase, EC 1.2.1.11
   L-Aspartate 4-semialdehyde + Nicotinamide adenine dinucleotide phosphate + Phosphate <-> 4-Phospho-L-aspartate + H+ + Nicotinamide adenine dinucleotide phosphate - reduced  (cytosol)
   Genes: k141_62_147
   Rhea 24284, 24285; KEGG R02291; MetaNetX MNXR96039

3. L-allo-threonine dehydrogenase, EC 1.1.1.381
   L-Allo-threonine + Nicotinamide adenine dinucleotide phosphate <-> L-2-Amino-3-oxobutanoate + H+ + Nicotinamide adenine dinucleotide phosphate - reduced  (cytosol)
   Genes: k141_29_69
   Rhea 30055, 30056; KEGG R10851; MetaNetX MNXR96121

4. Homoserine dehydrogenase (NADPH), EC 1.1.1.3
   L-Homoserine + Nicotinamide adenine dinucleotide phosphate <-> L-Aspartate 4-semialdehyde + H+ + Nicotinamide adenine dinucleotide phosphate - reduced  (cytosol)
   Genes: k141_98_6
   Rhea 15761, 15762; KEGG R01775; MetaNetX MNXR100734

5. Dihydrodipicolinate synthase
   L-Aspartate 4-semialdehyde + Pyruvate -> 2,3-Dihydrodipicolinate + 2 H2O + H+  (cytosol)
   Genes: k141_103_4
   Rhea 14845, 14846; MetaNetX MNXR125801

6. Dihydrodipicolinate reductase (NADPH), EC 1.3.1.26
   2,3-Dihydrodipicolinate + H+ + Nicotinamide adenine dinucleotide phosphate - reduced -> Nicotinamide adenine dinucleotide phosphate + 2,3,4,5-Tetrahydrodipicolinate  (cytosol)
   Genes: k141_97_53
   MetaNetX MNXR134418

7. Tetrahydrodipicolinate succinylase, EC 2.3.1.117
   H2O + Succinyl-CoA + 2,3,4,5-Tetrahydrodipicolinate -> Coenzyme A + N-Succinyl-2-L-amino-6-oxoheptanedioate  (cytosol)
   Genes: k141_23_59 or k141_36_129
   Rhea 17325, 17326; KEGG R04365; MetaNetX MNXR104806

8. Succinyldiaminopimelate transaminase, EC 2.6.1.17
   2-Oxoglutarate + N-Succinyl-LL-2,6-diaminoheptanedioate <-> L-Glutamate + N-Succinyl-2-L-amino-6-oxoheptanedioate  (cytosol)
   Genes: k141_112_281 or k141_14_108 or k141_57_229 or k141_62_272 or k141_83_6 or k141_98_23
   Rhea 11960, 11961; KEGG R04475; MetaNetX MNXR104301

9. Homoserine kinase, EC 2.7.1.39
   ATP + L-Homoserine -> ADP + H+ + O-Phospho-L-homoserine  (cytosol)
   Rhea 13985, 13986; KEGG R01771; MetaNetX MNXR100737

10. Threonine synthase, EC 4.2.3.1
   H2O + O-Phospho-L-homoserine -> Phosphate + L-Threonine  (cytosol)
   Genes: k141_98_8
   Rhea 10840, 10841; KEGG R01466; MetaNetX MNXR104846

11. Threonine aldolase, EC 4.1.2.48, 4.1.2.5
   L-Threonine -> Acetaldehyde + Glycine  (cytosol)
   Genes: k141_105_56 or k141_119_59 or k141_38_26
   Rhea 19625, 19626; KEGG R00751; MetaNetX MNXR104833

12. Succinyl-diaminopimelate desuccinylase, EC 3.5.1.18
   H2O + N-Succinyl-LL-2,6-diaminoheptanedioate -> LL-2,6-Diaminoheptanedioate + Succinate  (cytosol)
   Genes: k141_32_151
   Rhea 22608, 22609; KEGG R02734; MetaNetX MNXR104300

13. Diaminopimelate epimerase, EC 5.1.1.7
   LL-2,6-Diaminoheptanedioate <-> Meso-2,6-Diaminoheptanedioate  (cytosol)
   Genes: k141_68_104
   Rhea 15393, 15394; KEGG R02735; MetaNetX MNXR97143

14. Diaminopimelate decarboxylase, EC 4.1.1.20
   Meso-2,6-Diaminoheptanedioate + H+ -> CO2 + L-Lysine  (cytosol)
   Genes: k141_36_19
   Rhea 15101, 15102; KEGG R00451; MetaNetX MNXR97141

15. Lysine decarboxylase, EC 4.1.1.18
   H+ + L-Lysine -> 1,5-Diaminopentane + CO2  (cytosol)
   Genes: k141_90_66
   Rhea 22352, 22353; KEGG R00462; MetaNetX MNXR101256

16. L-allo-Threonine Aldolase
   L-Allo-threonine -> Acetaldehyde + Glycine  (cytosol)
   Genes: k141_119_59 or k141_38_26

Subsystem: Threonine and Lysine Metabolism